One subsystem of 2702.507 (emmamglass/bacterialvaginosis_interactions), a genome-scale metabolic model of Gardnerella vaginalis: 7 reactions and 8 genes.
The model file names no subsystems; reactions are grouped by the subsystem or pathway that their identifiers have in BiGG, VMH, KEGG or MetaCyc, so a group may be only a fragment of its pathway.
The model names genes by KEGG entries, such as gvg:HMPREF0421_20325. These are probably homologs, not this organism's own genes.

- L-Glutamate + Phenylpyruvate <-> 2-Oxoglutarate + L-Phenylalanine in the cytosol. Phenylalanine Transaminase (EC 2.6.1.1, 2.6.1.5, 2.6.1.57), encoded by gvg:HMPREF0421_20325 or gvh:HMPREF9231_0222.
- (E)-Cinnamate + NADH + O2 + H+ -> cis-3-(3-Carboxyethenyl)-3,5-cyclohexadiene-1,2-diol + NAD in the cytosol. trans-Cinnamate,NADH:oxygen oxidoreductase (2,3-hydroxylating) (EC 1.14.12.19), encoded by tje:TJEJU_2939.
- Phenylpropanoate + NADH + O2 + H+ -> cis-3-(3-carboxyethyl)-3,5-cyclohexadiene-1,2-diol + NAD in the cytosol. 3-phenylpropanoate,NADH:oxygen oxidoreductase (2,3-hydroxylating) (EC 1.14.12.19), encoded by tje:TJEJU_2939.
- 2-Phenylacetamide + H2O + H+ <-> PACT + NH3 in the cytosol. 2-phenylacetamide amidohydrolase (EC 3.5.1.4), encoded by lagg:B0E33_10030 or vei:Veis_0353.
- ATP + CoA + PACT -> Phenylacetyl-CoA + PPi + AMP + 2 H+ in the cytosol. Phenylacetate-Coa Ligase (EC 6.2.1.30), encoded by dwd:DSCW_47150.
- Hippurate + H2O <-> Glycine + Benzoate in the cytosol. N-Benzoylglycine amidohydrolase (EC 3.5.1.32), encoded by pnc:NCGM2_4032.
- Phenylpyruvate <-> enol-Phenylpyruvate in the cytosol. Phenylpyruvate keto-enol-isomerase (EC 5.3.2.1), encoded by tee:Tel_09965.

Subsystem: Phenylalanine metabolism